One subsystem of Path2Models BMID000000141117, a genome-scale metabolic model of Xanthomonas campestris pv. campestris (strain B100): 14 reactions and 21 genes.
The model assigns no subsystems; reactions are grouped by the KEGG pathway of their KEGG reaction, so a group may be only a fragment of its pathway. Arrows are two-way because the pipeline did not curate directions.

1. O3-acetyl-L-serine:hydrogen-sulfide 2-amino-2-carboxyethyltransferase, EC 2.5.1.47, 2.5.1.49, 2.5.1.65, 4.2.99.8
   acetate + L-cysteine zwitterion <-> O-acetyl-L-serine zwitterion + hydrogen sulfide  (intracellular)
   Genes: xccb100_0994 or xccb100_3772 or MetaCyc_GHW4_3858_MONOMER

2. acetyl-CoA:L-serine O-acetyltransferase, EC 2.3.1.30
   CoA + O-acetyl-L-serine zwitterion <-> acetyl-CoA(4-) + L-serine  (intracellular)

3. O4-succinyl-L-homoserine:hydrogen sulfide S-(3-amino-3-carboxypropyl)transferase, EC 2.5.1.-, 2.5.1.48, 4.2.99.9
   O-succinyl-L-homoserinate(1-) + hydrogen sulfide <-> homocysteine zwitterion + succinate(2-)  (intracellular)
   Genes: xccb100_1298

4. Taurine, 2-oxoglutarate:O2 oxidoreductase (sulfite-forming), EC 1.14.11.17
   CO(2) + ammonioacetaldehyde + succinate(2-) + HSO(3)(-) <-> 2-oxoglutarate + taurine + dioxygen  (intracellular)
   Genes: xccb100_3577 or MetaCyc_GHW4_3660_MONOMER

5. hydrogen-sulfide:NADP+ oxidoreductase, EC 1.8.1.2, 1.8.2.2
   3 H2O + 3 NADP(+) + hydrogen sulfide <-> 3 H(+) + 3 NADPH + HSO(3)(-)  (intracellular)
   Genes: xccb100_1003 or xccb100_1004 or xccb100_1382 or xccb100_4144 or MetaCyc_GHW4_1026_MONOMER or MetaCyc_GHW4_1027_MONOMER or MetaCyc_GHW4_1408_MONOMER

6. adenosine 3',5'-bisphosphate,sulfite:oxidized-thioredoxin oxidoreductase (3'-phosphoadenosine-5'-phosphosulfate -forming), EC 1.8.4.8
   H(+) + thioredoxin disulfide + adenosine 3',5'-bisphosphate + HSO(3)(-) <-> thioredoxin + 3'-phosphoadenosine-5'-phosphosulfate  (intracellular)
   Genes: xccb100_1002 or MetaCyc_GHW4_1025_MONOMER

7. ATP:adenylylsulfate 3'-phosphotransferase, EC 2.7.1.25
   H(+) + 3'-phosphoadenosine-5'-phosphosulfate + ADP <-> adenosine 5'-phosphosulfate + ATP  (intracellular)
   Genes: xccb100_1006 or xccb100_1271 or MetaCyc_GHW4_1029_MONOMER

8. ATP:sulfate adenylyltransferase, EC 2.7.7.4
   H(+) + ATP + sulfate <-> diphosphate(3-) + adenosine 5'-phosphosulfate  (intracellular)
   Genes: xccb100_1005 or xccb100_1006 or MetaCyc_GHW4_1028_MONOMER

9. 3'-Phospho-5'-adenylyl sulfate 3'-phosphohydrolase, EC 3.1.3.7
   H2O + 3'-phosphoadenosine-5'-phosphosulfate <-> adenosine 5'-phosphosulfate + phosphate  (intracellular)
   Genes: xccb100_1271 or xccb100_1006

10. ADP:sulfate adenylyltransferase, EC 2.7.7.5
   H(+) + sulfate + ADP <-> adenosine 5'-phosphosulfate + phosphate  (intracellular)
   Genes: xccb100_1005 or xccb100_1006

11. Adenylylsulfate sulfohydrolase, EC 3.6.2.1
   H2O + adenosine 5'-phosphosulfate <-> 2 H(+) + AMP + sulfate  (intracellular)
   Genes: xccb100_1005 or xccb100_1006

12. Hydrogen-sulfide:ferredoxin oxidoreductase, EC 1.8.7.1
   8 H(+) + 3 reduced ferredoxin + HSO(3)(-) <-> 3 oxidized ferredoxin + 3 H2O + hydrogen sulfide  (intracellular)
   Genes: xccb100_1003 or xccb100_1004 or xccb100_1382 or xccb100_4144

13. hydrogen-sulfide:acceptor oxidoreductase, EC 1.8.99.1
   3 H2O + hydrogen sulfide + an oxidized electron acceptor <-> 6 H(+) + AH2 + HSO(3)(-)  (intracellular)
   Genes: xccb100_1003 or xccb100_1004 or xccb100_1382 or xccb100_4144

14. thiosulfate:cyanide sulfurtranserase, EC 2.8.1.1
   H(+) + hydrogen cyanide + trioxidosulfanidosulfate(1-) <-> H(+) + isothiocyanic acid + HSO(3)(-)  (intracellular)
   Genes: MetaCyc_GHW4_2783_MONOMER

Genes: xccb100_1005, xccb100_1006, MetaCyc_GHW4_1028_MONOMER, xccb100_1271, MetaCyc_GHW4_1029_MONOMER, xccb100_1298, xccb100_0994, xccb100_3772, MetaCyc_GHW4_3858_MONOMER, xccb100_3577, MetaCyc_GHW4_3660_MONOMER, xccb100_1002, MetaCyc_GHW4_1025_MONOMER, xccb100_1003, xccb100_1004, xccb100_1382, xccb100_4144, MetaCyc_GHW4_1026_MONOMER, MetaCyc_GHW4_1027_MONOMER, MetaCyc_GHW4_1408_MONOMER, MetaCyc_GHW4_2783_MONOMER

Subsystem: Sulfur metabolism